Cofactor and Prosthetic Group Biosynthesis: Menaquinone Biosynthesis in an organism or community that the file does not name
Subsystem of Model Exported from COBRA Toolbox (Diogo-Antunes/MastersProject), a genome-scale metabolic model of an organism or community that the file does not name. It holds 11 reactions and 10 genes.

1. S-adenosylmethione:2-demthylmenaquinole methyltransferase (menaquinone 8) (AMMQLT8), EC 2.1.1.163
   2-Demethylmenaquinol 8 + S-Adenosyl-L-methionine => S-Adenosyl-L-homocysteine + H+ + Menaquinol 8  (cytosol)
   Genes: BZO99_RS01320
   Evidence: PMID 29020004

2. Isochorismate synthase (ICHORS), EC 5.4.4.2
   Chorismate <=> Isochorismate  (cytosol)
   Genes: BZO99_RS10840
   Evidence: PMID 23974365, 29147021, 30625152, 29020004

3. 2-succinyl-5-enolpyruvyl-6-hydroxy-3-cyclohexene-1-carboxylate synthase (SEPHCHCS), EC 4.1.1.71, 4.2.99.20, 2.5.1.64, 2.2.1.9, 4.1.3.-
   2-Oxoglutarate + H+ + Isochorismate => 2-succinyl-5-enolpyruvyl-6-hydroxy-3-cyclohexene-1-carboxylate + CO2  (cytosol)
   Genes: BZO99_RS10835
   Evidence: PMID 23974365, 25527553, 29020004

4. 2-succinyl-6-hydroxy-2,4-cyclohexadiene 1-carboxylate synthase (SHCHCS3), EC 4.2.99.20
   2-succinyl-5-enolpyruvyl-6-hydroxy-3-cyclohexene-1-carboxylate => 2-Succinyl-6-hydroxy-2,4-cyclohexadiene-1-carboxylate + Pyruvate  (cytosol)
   Genes: BZO99_RS10830
   Evidence: PMID 29147021, 30625152, 29020004

5. O-succinylbenzoate-CoA synthase (SUCBZS), EC 4.2.1.113
   2-Succinyl-6-hydroxy-2,4-cyclohexadiene-1-carboxylate => H2O-H2O + O-Succinylbenzoate  (cytosol)
   Genes: BZO99_RS10815
   Evidence: PMID 23974365, 29147021, 25527553, 30625152

6. 1,4-dihydroxy-2-napthoyl-CoA thioesterase (DHNCOAT)
   1,4-dihydroxy-2-napthoyl-CoA + H2O-H2O => Coenzyme-A + 1,4-Dihydroxy-2-naphthoate + H+  (cytosol)
   Genes: BZO99_RS10810
   Evidence: PMID 30625152, 29020004

7. O-succinylbenzoate-CoA ligase (SUCBZL), EC 6.2.1.26
   ATP + Coenzyme-A + O-Succinylbenzoate => AMP + Diphosphate + O-Succinylbenzoyl-CoA  (cytosol)
   Genes: BZO99_RS10820
   Evidence: PMID 23974365, 29147021, 25527553, 29020004

8. 1,4-dihydroxy-2-napthoyl-CoA synthase (DHNCOAS), EC 4.1.3.36
   H+ + O-Succinylbenzoyl-CoA => 1,4-dihydroxy-2-napthoyl-CoA + H2O-H2O  (cytosol)
   Genes: BZO99_RS10825
   Evidence: PMID 30625152, 29020004

9. Naphthoate synthase (NPHS), EC 4.1.3.36
   O-Succinylbenzoyl-CoA => Coenzyme-A + 1,4-Dihydroxy-2-naphthoate  (cytosol)
   Genes: BZO99_RS10825
   Evidence: PMID 23974365, 29147021, 25527553, 30625152

10. 1,4-dihydroxy-2-naphthoate octaprenyltransferase (DHNAOT)
   1,4-Dihydroxy-2-naphthoate + All-trans-Octaprenyl-diphosphate => 2-Demethylmenaquinone-8 + CO2 + H+ + Diphosphate  (cytosol)
   Genes: BZO99_RS02970 or BZO99_RS09730
   Evidence: PMID 23974365, 29147021

11. S-adenosylmethione:2-demethylmenaquinone methyltransferase (AMMQT8_2)
   2-Demethylmenaquinone-8 + S-Adenosyl-L-methionine => S-Adenosyl-L-homocysteine + H+ + Menaquinone-8  (cytosol)
   Genes: BZO99_RS01320
   Evidence: PMID 29147021

Genes: BZO99_RS01320, BZO99_RS02970, BZO99_RS09730, BZO99_RS10825, BZO99_RS10810, BZO99_RS10840, BZO99_RS10835, BZO99_RS10830, BZO99_RS10820, BZO99_RS10815